Cardiolipin Biosynthesis CL(18:1(9Z)/22:5(4Z,7Z,10Z,13Z,16Z)/22:5(4Z,7Z,10Z,13Z,16Z)/18:2(9Z,12Z)) (SMP0071076, PW072092)

Organism: Mus musculus
Category: Metabolic
Propagated by homology from PW030057

Summary:
Cardiolipin (CL) is an important component of the inner mitochondrial membrane where it constitutes about 20% of the total lipid composition. It is essential for the optimal function of numerous enzymes that are involved in mitochondrial energy metabolism (Wikipedia). Cardiolipin biosynthesis occurs mainly in the mitochondria, but there also exists an alternative synthesis route for CDP-diacylglycerol that takes place in the endoplasmic reticulum. This second route may supplement this pathway. All membrane-localized enzymes are coloured dark green in the image. First, dihydroxyacetone phosphate (or glycerone phosphate) from glycolysis is used by the cytosolic enzyme glycerol-3-phosphate dehydrogenase [NAD(+)] to synthesize sn-glycerol 3-phosphate. Second, the mitochondrial outer membrane enzyme glycerol-3-phosphate acyltransferase esterifies an acyl-group to the sn-1 position of sn-glycerol 3-phosphate to form 1-acyl-sn-glycerol 3-phosphate (lysophosphatidic acid or LPA). Third, the enzyme 1-acyl-sn-glycerol-3-phosphate acyltransferase converts LPA into phosphatidic acid (PA or 1,2-diacyl-sn-glycerol 3-phosphate) by esterifying an acyl-group to the sn-2 position of the glycerol backbone. PA is then transferred to the inner mitochondrial membrane to continue cardiolipin synthesis. Fourth, magnesium-dependent phosphatidate cytidylyltransferase catalyzes the conversion of PA into CDP-diacylglycerol. Fifth, CDP-diacylglycerol--glycerol-3-phosphate 3-phosphatidyltransferase synthesizes phosphatidylglycerophosphate (PGP). Sixth, phosphatidylglycerophosphatase and protein-tyrosine phosphatase dephosphorylates PGP to form phosphatidylglycerol (PG). Last, cardiolipin synthase catalyzes the synthesis of cardiolipin by transferring a phosphatidyl group from a second CDP-diacylglycerol to PG. It requires a divalent metal cation cofactor.

Reactions and transport:
1. NADH + Dihydroxyacetone phosphate + Hydrogen Ion => NAD + Glycerol 3-phosphate; enzyme: Glycerol-3-phosphate dehydrogenase [NAD(+)], cytoplasmic (Gpd1)
2. Oleoyl-CoA + Glycerol 3-phosphate => Coenzyme A + LPA(18:1(9Z)/0:0); enzyme: Glycerol-3-phosphate acyltransferase 1, mitochondrial (Gpam)
3. Osbondoyl-CoA + LPA(18:1(9Z)/0:0) => Coenzyme A + PA(18:1(9Z)/22:5(4Z,7Z,10Z,13Z,16Z)); enzyme: 1-acyl-sn-glycerol-3-phosphate acyltransferase epsilon (Agpat5)
4. Transport: PA(18:1(9Z)/22:5(4Z,7Z,10Z,13Z,16Z)) [Mitochondrial Outer Membrane] => PA(18:1(9Z)/22:5(4Z,7Z,10Z,13Z,16Z)) [Mitochondrial Inner Membrane]
5. Cytidine triphosphate + PA(18:1(9Z)/22:5(4Z,7Z,10Z,13Z,16Z)) => CDP-DG(18:1(9Z)/22:5(4Z,7Z,10Z,13Z,16Z)) + Pyrophosphate; enzyme: Phosphatidate cytidylyltransferase 2 (Cds2); EC 2.7.7.41
6. CDP-DG(18:1(9Z)/22:5(4Z,7Z,10Z,13Z,16Z)) + Glycerol 3-phosphate => Cytidine monophosphate + PGP(18:1(9Z)/22:5(4Z,7Z,10Z,13Z,16Z)); enzyme: CDP-diacylglycerol--glycerol-3-phosphate 3-phosphatidyltransferase, mitochondrial (Pgs1); EC 2.7.8.5
7. Water + PGP(18:1(9Z)/22:5(4Z,7Z,10Z,13Z,16Z)) => PG(18:1(9Z)/22:5(4Z,7Z,10Z,13Z,16Z)) + Phosphate; enzyme: Phosphatidylglycerophosphatase and protein-tyrosine phosphatase 1 (Ptpmt1)
8. CDP-DG(22:5(4Z,7Z,10Z,13Z,16Z)/18:2(9Z,12Z)) + PG(18:1(9Z)/22:5(4Z,7Z,10Z,13Z,16Z)) => Cytidine monophosphate + CL(18:1(9Z)/22:5(4Z,7Z,10Z,13Z,16Z)/22:5(4Z,7Z,10Z,13Z,16Z)/18:2(9Z,12Z)); enzyme: Cardiolipin synthase (CMP-forming) (Crls1)

Linked pathways:
Glycolysis via Dihydroxyacetone phosphate

Proteins:
Glycerol-3-phosphate acyltransferase 1, mitochondrial (Gpam, Q61586); Phosphatidylglycerophosphatase and protein-tyrosine phosphatase 1 (Ptpmt1, Q66GT5); CDP-diacylglycerol--glycerol-3-phosphate 3-phosphatidyltransferase, mitochondrial (Pgs1, Q8BHF7); Phosphatidate cytidylyltransferase 2 (Cds2, Q99L43); 1-acyl-sn-glycerol-3-phosphate acyltransferase epsilon (Agpat5, Q9D1E8); Cardiolipin synthase (CMP-forming) (Crls1, Q80ZM8); Glycerol-3-phosphate dehydrogenase [NAD(+)], cytoplasmic (Gpd1, P13707)

Metabolites:
CDP-DG(18:1(9Z)/22:5(4Z,7Z,10Z,13Z,16Z)); CDP-DG(22:5(4Z,7Z,10Z,13Z,16Z)/18:2(9Z,12Z)); CL(18:1(9Z)/22:5(4Z,7Z,10Z,13Z,16Z)/22:5(4Z,7Z,10Z,13Z,16Z)/18:2(9Z,12Z)); Coenzyme A; Cytidine monophosphate; Cytidine triphosphate; Dihydroxyacetone phosphate; Glycerol 3-phosphate; Hydrogen Ion; LPA(18:1(9Z)/0:0); NAD; NADH; Oleoyl-CoA; Osbondoyl-CoA; PA(18:1(9Z)/22:5(4Z,7Z,10Z,13Z,16Z)); PG(18:1(9Z)/22:5(4Z,7Z,10Z,13Z,16Z)); PGP(18:1(9Z)/22:5(4Z,7Z,10Z,13Z,16Z)); Phosphate; Pyrophosphate; Water

References:
PMID 22409430